Pathway: Cysteine and methionine metabolism - Pseudoxanthomonas suwonensis J1
KEGG pathway psuw00270
Organism: Pseudoxanthomonas suwonensis J1 (Prokaryotes > Bacteria > other Gammaproteobacteria > Pseudoxanthomonas)
Projected from a reference pathway through KEGG orthologs, so not all of it need apply to this organism.
Class: Metabolism > Amino acid metabolism

Cysteine and methionine are sulfur-containing amino acids. Cysteine is synthesized from serine through different pathways in different organism groups. In bacteria and plants, cysteine is converted from serine (via acetylserine) by transfer of hydrogen sulfide. In animals, methionine-derived homocysteine is used as sulfur source and its condensation product with serine (cystathionine) is converted to cysteine. Cysteine is metabolized to pyruvate in multiple routes. Methionine is an essential amino acid, which animals cannot synthesize. In bacteria and plants, methionine is synthesized from aspartate. S-Adenosylmethionine (SAM), synthesized from methionine and ATP, is a methyl group donor in many important transfer reactions including DNA methylation for regulation of gene expression. SAM may also be used to regenerate methionine in the methionine salvage pathway.

Methionine biosynthesis, aspartate => homoserine => methionine (module M00017, complete in this genome):
Step 1: L-Aspartate => 4-Phospho-L-aspartate. ATP + L-Aspartate <=> ADP + 4-Phospho-L-aspartate (R00480, EC 2.7.2.4). Catalysed by bifunctional aspartokinase / homoserine dehydrogenase 1: WQ53_01165; bifunctional diaminopimelate decarboxylase / aspartate kinase: WQ53_12420.
Step 2: 4-Phospho-L-aspartate => L-Aspartate 4-semialdehyde. L-Aspartate 4-semialdehyde + Orthophosphate + NADP+ <=> 4-Phospho-L-aspartate + NADPH + H+ (R02291, EC 1.2.1.11). Catalysed by aspartate-semialdehyde dehydrogenase: WQ53_01725.
Step 3: L-Aspartate 4-semialdehyde <=> L-Homoserine. L-Homoserine + NAD+ <=> L-Aspartate 4-semialdehyde + NADH + H+ (R01773, EC 1.1.1.3). Catalysed by homoserine dehydrogenase: WQ53_12145; bifunctional aspartokinase / homoserine dehydrogenase 1: WQ53_01165. Alternatively: L-Homoserine + NADP+ <=> L-Aspartate 4-semialdehyde + NADPH + H+ (R01775, EC 1.1.1.3). Catalysed by homoserine dehydrogenase: WQ53_12145; bifunctional aspartokinase / homoserine dehydrogenase 1: WQ53_01165.
Step 4: L-Homoserine <=> O-Succinyl-L-homoserine. Succinyl-CoA + L-Homoserine <=> CoA + O-Succinyl-L-homoserine (R01777, EC 2.3.1.46). Catalysed by homoserine O-acetyltransferase/O-succinyltransferase: WQ53_01030, WQ53_12135.
Step 5: O-Succinyl-L-homoserine => L-Cystathionine. O-Succinyl-L-homoserine + L-Cysteine <=> L-Cystathionine + Succinate (R03260, EC 2.5.1.48). Catalysed by cystathionine gamma-synthase: WQ53_12140.
Step 6: From the product of step 3: L-Homoserine => O-Phospho-L-homoserine. ATP + L-Homoserine <=> ADP + O-Phospho-L-homoserine (R01771, EC 2.7.1.39). Catalysed by homoserine kinase: WQ53_01160.
Step 7: O-Phospho-L-homoserine => L-Cystathionine. Reaction R13363. No gene is listed for this step.
Step 8: L-Cystathionine => L-Homocysteine. L-Cystathionine + H2O <=> L-Homocysteine + Ammonia + Pyruvate (R01286, EC 4.4.1.13). Catalysed by cysteine-S-conjugate beta-lyase: WQ53_11450.
Step 9: L-Homocysteine => L-Methionine. 5-Methyltetrahydrofolate + L-Homocysteine <=> Tetrahydrofolate + L-Methionine (R00946, EC 2.1.1.13). Catalysed by 5-methyltetrahydrofolate--homocysteine methyltransferase: WQ53_14375, WQ53_14380. Alternatively: 5-Methyltetrahydropteroyltri-L-glutamate + L-Homocysteine <=> Tetrahydropteroyltri-L-glutamate + L-Methionine (R04405, EC 2.1.1.14). Catalysed by 5-methyltetrahydropteroyltriglutamate--homocysteine methyltransferase: WQ53_07625.

Methionine salvage pathway (module M00034, complete in this genome):
Step 1: L-Methionine => S-Adenosyl-L-methionine. Orthophosphate + Diphosphate + S-Adenosyl-L-methionine <=> ATP + L-Methionine + H2O (R00177, EC 2.5.1.6). Catalysed by S-adenosylmethionine synthetase: WQ53_04650.
Step 2: S-Adenosyl-L-methionine => S-Adenosylmethioninamine. S-Adenosyl-L-methionine + H+ <=> S-Adenosylmethioninamine + CO2 (R00178, EC 4.1.1.50). Catalysed by S-adenosylmethionine decarboxylase: WQ53_06140.
Step 3: S-Adenosylmethioninamine => 5'-Methylthioadenosine. S-Adenosylmethioninamine + Putrescine <=> 5'-Methylthioadenosine + Spermidine (R01920, EC 2.5.1.16). Catalysed by spermidine synthase: WQ53_07115, WQ53_02125.
Step 4: 5'-Methylthioadenosine => 5-Methylthio-D-ribose. Reaction R01401. No gene is listed for this step.
Step 5: 5-Methylthio-D-ribose => S-Methyl-5-thio-D-ribose 1-phosphate. Reaction R04143. No gene is listed for this step.
* Alternative to steps 4-5: 5'-Methylthioadenosine => S-Methyl-5-thio-D-ribose 1-phosphate. 5'-Methylthioadenosine + Orthophosphate <=> Adenine + S-Methyl-5-thio-D-ribose 1-phosphate (R01402, EC 2.4.2.28). Catalysed by purine-nucleoside/S-methyl-5'-thioadenosine phosphorylase / adenosine deaminase: WQ53_04320.
Step 6: S-Methyl-5-thio-D-ribose 1-phosphate <=> S-Methyl-5-thio-D-ribulose 1-phosphate (R04420, EC 5.3.1.23). Catalysed by methylthioribose-1-phosphate isomerase: WQ53_14755.
Step 7: S-Methyl-5-thio-D-ribulose 1-phosphate => 2,3-Diketo-5-methylthiopentyl-1-phosphate. S-Methyl-5-thio-D-ribulose 1-phosphate <=> 2,3-Diketo-5-methylthiopentyl-1-phosphate + H2O (R07392, EC 4.2.1.109). Catalysed by methylthioribulose-1-phosphate dehydratase: WQ53_14320.
Step 8: 2,3-Diketo-5-methylthiopentyl-1-phosphate => 2-Hydroxy-3-keto-5-methylthiopentenyl-1-phosphate. Reaction R07393. No gene is listed for this step.
Step 9: 2-Hydroxy-3-keto-5-methylthiopentenyl-1-phosphate => 1,2-Dihydroxy-5-(methylthio)pent-1-en-3-one. Reaction R07394. No gene is listed for this step.
* Alternative to steps 8-9: 2,3-Diketo-5-methylthiopentyl-1-phosphate => 1,2-Dihydroxy-5-(methylthio)pent-1-en-3-one. 2,3-Diketo-5-methylthiopentyl-1-phosphate + H2O <=> 1,2-Dihydroxy-5-(methylthio)pent-1-en-3-one + Orthophosphate (R07395, EC 3.1.3.77). Catalysed by enolase-phosphatase E1: WQ53_14310.
Step 10: 1,2-Dihydroxy-5-(methylthio)pent-1-en-3-one => 4-Methylthio-2-oxobutanoic acid. 1,2-Dihydroxy-5-(methylthio)pent-1-en-3-one + Oxygen <=> 4-Methylthio-2-oxobutanoic acid + Formate (R07364, EC 1.13.11.54). Catalysed by 1,2-dihydroxy-3-keto-5-methylthiopentene dioxygenase: WQ53_14315.
Step 11: 4-Methylthio-2-oxobutanoic acid => L-Methionine. 4-Methylthio-2-oxobutanoic acid + L-Glutamate <=> L-Methionine + 2-Oxoglutarate (R07396, EC 2.6.1.57). Catalysed by aromatic-amino-acid transaminase: WQ53_07785.

Cysteine biosynthesis, homocysteine + serine => cysteine (module M00338, complete in this genome):
Step 1: L-Serine + L-Homocysteine => L-Cystathionine. L-Serine + L-Homocysteine <=> L-Cystathionine + H2O (R01290, EC 4.2.1.22). Catalysed by cystathionine beta-synthase: WQ53_11130.
Step 2: L-Cystathionine <=> L-Cysteine. L-Cystathionine + H2O <=> L-Cysteine + Ammonia + 2-Oxobutanoate (R01001, EC 4.4.1.1). Catalysed by cystathionine gamma-lyase: WQ53_11135.

Further reactions:
* S-Adenosyl-L-homocysteine => L-Homocysteine. S-Adenosyl-L-homocysteine + H2O <=> Adenosine + L-Homocysteine (R00192, EC 3.13.2.1). Catalysed by adenosylhomocysteinase: WQ53_04665.
* O-Acetyl-L-serine + Hydrogen sulfide => L-Cysteine. O-Acetyl-L-serine + Hydrogen sulfide <=> L-Cysteine + Acetate (R00897, EC 2.5.1.47). Catalysed by cysteine synthase: WQ53_04875, WQ53_14400, WQ53_11030.
* 5'-Methylthioadenosine => 5'-S-Methyl-5'-thioinosine. 5'-Methylthioadenosine + H2O <=> 5'-S-Methyl-5'-thioinosine + Ammonia (R09660, EC 3.5.4.31). Catalysed by 5-methylthioadenosine/S-adenosylhomocysteine deaminase: WQ53_01345.
* 5'-S-Methyl-5'-thioinosine => S-Methyl-5-thio-D-ribose 1-phosphate. 5'-S-Methyl-5'-thioinosine + Orthophosphate <=> Hypoxanthine + S-Methyl-5-thio-D-ribose 1-phosphate (R09668, EC 2.4.2.44). Catalysed by 5'-methylthioinosine phosphorylase: WQ53_00595.
* 1,2-Dihydroxy-5-(methylthio)pent-1-en-3-one => 3-(Methylthio)propanoate. 1,2-Dihydroxy-5-(methylthio)pent-1-en-3-one + Oxygen <=> 3-(Methylthio)propanoate + Formate + CO (R07363, EC 1.13.11.53). Catalysed by 1,2-dihydroxy-3-keto-5-methylthiopentene dioxygenase: WQ53_14315.
* S-Inosyl-L-homocysteine => S-Adenosyl-L-homocysteine. S-Adenosyl-L-homocysteine + H2O <=> S-Inosyl-L-homocysteine + Ammonia (R00193, EC 3.5.4.28). Catalysed by 5-methylthioadenosine/S-adenosylhomocysteine deaminase: WQ53_01345.
* L-Homoserine => O-Acetyl-L-homoserine. Acetyl-CoA + L-Homoserine <=> CoA + O-Acetyl-L-homoserine (R01776, EC 2.3.1.31). Catalysed by homoserine O-acetyltransferase/O-succinyltransferase: WQ53_01030, WQ53_12135.
* O-Acetyl-L-homoserine => L-Homocysteine. O-Acetyl-L-homoserine + Thiosulfate + Thioredoxin + H+ <=> L-Homocysteine + Sulfite + Thioredoxin disulfide + Acetate (R02026). Catalysed by cystathionine gamma-synthase: WQ53_12140.
* O-Acetyl-L-homoserine => L-Cystathionine. O-Acetyl-L-homoserine + L-Cysteine <=> L-Cystathionine + Acetate (R03217, EC 2.5.1.48). Catalysed by cystathionine gamma-synthase: WQ53_12140.
* O-Succinyl-L-homoserine => 2-Oxobutanoate. O-Succinyl-L-homoserine + H2O <=> 2-Oxobutanoate + Succinate + Ammonia (R00999, EC 2.5.1.48). Catalysed by cystathionine gamma-synthase: WQ53_12140.
* 2-Oxobutanoate <=> (S)-2-Aminobutanoate. (S)-2-Aminobutanoate + 2-Oxoglutarate <=> 2-Oxobutanoate + L-Glutamate (R10991, EC 2.6.1.42). Catalysed by branched-chain amino acid aminotransferase: WQ53_04690.
* (S)-2-Aminobutanoate => gamma-L-Glutamyl-L-2-aminobutyrate. ATP + L-Glutamate + (S)-2-Aminobutanoate <=> ADP + Orthophosphate + gamma-L-Glutamyl-L-2-aminobutyrate (R10993, EC 6.3.2.2). Catalysed by glutamate---cysteine ligase: WQ53_09595.
* gamma-L-Glutamyl-L-2-aminobutyrate => Ophthalmate. ATP + gamma-L-Glutamyl-L-2-aminobutyrate + Glycine <=> ADP + Orthophosphate + Ophthalmate (R10994, EC 6.3.2.3). Catalysed by glutathione synthase: WQ53_11940.
* O-Succinyl-L-homoserine => L-Homocysteine. O-Succinyl-L-homoserine + Hydrogen sulfide <=> L-Homocysteine + Succinate (R01288, EC 2.5.1.48). Catalysed by cystathionine gamma-synthase: WQ53_12140.
* L-Cysteine <=> Pyruvate. L-Cysteine + H2O <=> Hydrogen sulfide + Pyruvate + Ammonia (R00782, EC 4.4.1.1, 4.4.1.13). Catalysed by cystathionine gamma-lyase: WQ53_11135; cysteine-S-conjugate beta-lyase: WQ53_11450.
* Mercaptopyruvate => Pyruvate. Mercaptopyruvate + Thioredoxin <=> Hydrogen sulfide + Pyruvate + Thioredoxin disulfide (R03105, EC 2.8.1.2). Catalysed by thiosulfate/3-mercaptopyruvate sulfurtransferase: WQ53_13015.
* L-Cystine => Thiocysteine. L-Cystine + H2O <=> Pyruvate + Ammonia + Thiocysteine (R02408, EC 4.4.1.1, 4.4.1.13). Catalysed by cystathionine gamma-lyase: WQ53_11135; cysteine-S-conjugate beta-lyase: WQ53_11450.
* L-Serine => Dehydroalanine. L-Serine <=> Dehydroalanine + H2O (R00590, EC 4.3.1.17). Catalysed by L-serine dehydratase: WQ53_12155.
* O-Phospho-L-serine <=> 3-Phosphonooxypyruvate. O-Phospho-L-serine + 2-Oxoglutarate <=> 3-Phosphonooxypyruvate + L-Glutamate (R04173, EC 2.6.1.52). Catalysed by phosphoserine aminotransferase: WQ53_14820.
* 3-Phosphonooxypyruvate <=> 3-Phospho-D-glycerate. 3-Phospho-D-glycerate + NAD+ <=> 3-Phosphonooxypyruvate + NADH + H+ (R01513, EC 1.1.1.95). Catalysed by D-3-phosphoglycerate dehydrogenase / 2-oxoglutarate reductase: WQ53_14340.
* O-Phospho-L-serine => L-Cysteine. O-Phospho-L-serine + Hydrogen sulfide <=> L-Cysteine + Orthophosphate (R07274, EC 2.5.1.47). Catalysed by cysteine synthase: WQ53_04875, WQ53_14400, WQ53_11030.
* L-Methionine S-oxide => L-Methionine. L-Methionine + Thioredoxin disulfide + H2O <=> L-Methionine S-oxide + Thioredoxin (R02025, EC 1.8.4.14). Catalysed by L-methionine (R)-S-oxide reductase: WQ53_11070.
* (2R)-3-Sulfolactate <=> 3-Sulfopyruvate. (2R)-3-Sulfolactate + NAD+ <=> 3-Sulfopyruvate + NADH + H+ (R07136, EC 1.1.1.37). Catalysed by malate dehydrogenase: WQ53_03595.

Modules complete in this genome:
* Methionine salvage pathway (M00034)
* Cysteine biosynthesis, homocysteine + serine => cysteine (M00338)
* Methionine biosynthesis, aspartate => homoserine => methionine (M00017)
